Valine, leucine, and isoleucine metabolism in Streptococcus pneumoniae GA47360
Subsystem of AGORA2 Streptococcus pneumoniae GA47360, a genome-scale metabolic model of Streptococcus pneumoniae GA47360, version 2.01. It holds 22 reactions and 12 genes.

- (R)-2,3-Dihydroxy-3-methylbutanoate -> 3-methyl-2-oxobutanoate + Water in the cytosol. dihydroxy-acid dehydratase (2,3-dihydroxy-3-methylbutanoate) (EC 4.2.1.9), encoded by 760833.3.2087.peg. MetaNetX MNXR68691.
- 3-Carboxy-3-hydroxy-4-methylpentanoate + Coenzyme A + proton <-> 3-methyl-2-oxobutanoate + Acetyl-CoA + Water in the cytosol. 3-methyl-2-oxobutanoate synthase (EC 2.3.3.13, 4.1.3.12), encoded by 760833.3.1234.peg or 760833.3.1235.peg. MetaNetX MNXR3135.
- 2-Oxoglutarate + L-valine <-> 3-methyl-2-oxobutanoate + L-glutamate in the cytosol. Valine Transaminase (EC 2.6.1.42, 2.6.1.6), encoded by 760833.3.838_18.peg. KEGG R01214; MetaNetX MNXR96230.
- 2-Oxoglutarate + L-isoleucine <-> 3-methyl-2-oxopentanoate + L-glutamate in the cytosol. Isoleucine Transaminase (EC 2.6.1.42), encoded by 760833.3.838_18.peg. Rhea 24804; KEGG R02199; MetaNetX MNXR96228.
- 3-methyl-2-oxopentanoate + Coenzyme A + Nicotinamide adenine dinucleotide -> 2-methylbutanoyl-CoA(4-) + Carbon dioxide + Nicotinamide adenine dinucleotide - reduced in the cytosol. 2-oxoisovalerate dehydrogenase (acylating; 3-methyl-2-oxopentanoate) (EC 1.2.1.25), no gene assigned. MetaNetX MNXR79602.
- 2-Oxoglutarate + L-leucine <-> 4-methyl-2-oxopentanoate + L-glutamate in the cytosol. Leucine Transaminase (EC 2.6.1.42, 2.6.1.6, 2.6.1.67), encoded by 760833.3.838_18.peg. Rhea 18324; KEGG R01090; MetaNetX MNXR96229.
- 4-methyl-2-oxopentanoate + Coenzyme A + Nicotinamide adenine dinucleotide <-> Carbon dioxide + Isovaleryl-CoA + Nicotinamide adenine dinucleotide - reduced in the cytosol. 2-oxoisovalerate dehydrogenase (acylating; 4-methyl-2-oxopentaoate) (EC 1.2.1.25), no gene assigned. MetaNetX MNXR3955.
- D-erythro-3-Methylmalate + Nicotinamide adenine dinucleotide -> 2-Oxobutanoate + Carbon dioxide + Nicotinamide adenine dinucleotide - reduced in the cytosol. (2R,3S)-3-methylmalate:NAD+ oxidoreductase, encoded by 760833.3.1233.peg.
- 2-Oxobutanoate + Hydroxy ethyl Thiamin diphosphate <-> (S)-2-Aceto-2-hydroxybutanoate + Thiamine diphosphate in the cytosol. (S)-2-Aceto-2-hydroxybutanoate pyruvate-lyase (carboxylating) (EC 2.2.1.6), encoded by 760833.3.426_6.peg or 760833.3.427_7.peg. MetaNetX MNXR79679.
- (S)-2-Aceto-2-hydroxybutanoate <-> (R)-3-Hydroxy-3-methyl-2-oxopentanoate in the cytosol. (S)-2-Aceto-2-hydroxybutanoate isomerase (EC 1.1.1.86, 5.4.99.3), encoded by SPAR92_RS05435. MetaNetX MNXR76597.
- (R)-2,3-Dihydroxy-3-methylpentanoate + Nicotinamide adenine dinucleotide phosphate <-> (R)-3-Hydroxy-3-methyl-2-oxopentanoate + proton + Nicotinamide adenine dinucleotide phosphate - reduced in the cytosol. (R)-2,3-Dihydroxy-3-methylpentanoate:NADP+ oxidoreductase (EC 1.1.1.86), encoded by SPAR92_RS05435. MetaNetX MNXR83171.
- (S)-2-Aceto-2-hydroxybutanoate + proton + Nicotinamide adenine dinucleotide phosphate - reduced <-> (R)-2,3-Dihydroxy-3-methylpentanoate + Nicotinamide adenine dinucleotide phosphate in the cytosol. ketol-acid reductoisomerase (2-Acetolactate) (EC 1.1.1.86), encoded by 760833.3.428.peg.
- (R)-2,3-Dihydroxy-3-methylpentanoate -> 3-methyl-2-oxopentanoate + Water in the cytosol. Dihydroxy-acid dehydratase (2,3-dihydroxy-3-methylpentanoate) (EC 4.2.1.9), encoded by 760833.3.2087.peg. MetaNetX MNXR79704.
- proton + Pyruvate + Thiamine diphosphate -> Carbon dioxide + Hydroxy ethyl Thiamin diphosphate in the cytosol. pyruvatethiamin diphosphate acetaldehydetransferase (EC 2.2.1.6), encoded by SPAR92_RS05430 and SPAR92_RS05425. MetaNetX MNXR73600.
- (S)-2-Acetolactate + Thiamine diphosphate <-> Hydroxy ethyl Thiamin diphosphate + Pyruvate in the cytosol. 2-Acetolactate pyruvate-lyase (carboxylating) (EC 2.2.1.6), encoded by 760833.3.426_6.peg or 760833.3.427_7.peg. MetaNetX MNXR70454.
- 3-Carboxy-2-hydroxy-4-methylpentanoate + Nicotinamide adenine dinucleotide <-> 3-Carboxy-4-methyl-2-oxopentanoate + proton + Nicotinamide adenine dinucleotide - reduced in the cytosol. 3-isopropylmalate dehydrogenase (EC 1.1.1.85), encoded by 760833.3.1233.peg. MetaNetX MNXR3132.
- 3-Carboxy-4-methyl-2-oxopentanoate + proton -> 4-methyl-2-oxopentanoate + Carbon dioxide in the cytosol. 2-Oxo-4-methyl-3-carboxypentanoate decarboxylation (EC 1.1.1.85), no gene assigned. MetaNetX MNXR3962.
- 3-Carboxy-2-hydroxy-4-methylpentanoate <-> 2-Isopropylmaleate + Water in the cytosol. 3-isopropylmalate dehydratase (EC 4.2.1.33), encoded by 760833.3.1231_16.peg. MetaNetX MNXR3134.
- 2-Isopropylmaleate + Water <-> 3-Carboxy-3-hydroxy-4-methylpentanoate in the cytosol. 2-isopropylmalate hydratase (EC 4.2.1.33), encoded by 760833.3.1231_16.peg. MetaNetX MNXR3133.
- (R)-2,3-Dihydroxy-3-methylbutanoate + Nicotinamide adenine dinucleotide phosphate <-> (S)-2-Acetolactate + proton + Nicotinamide adenine dinucleotide phosphate - reduced in the cytosol. ketol-acid reductoisomerase (2,3-dihydroxy-3-methylbutanoate) (EC 1.1.1.86), encoded by 760833.3.428.peg. MetaNetX MNXR69294.
- (S)-2-Acetolactate <-> 2-Oxo-3-hydroxyisovalerate in the cytosol. (S)-2-Acetolactate isomerase (EC 5.4.99.3, 1.1.1.86), encoded by 760833.3.428.peg. MetaNetX MNXR74397.
- (R)-2,3-Dihydroxy-3-methylbutanoate + Nicotinamide adenine dinucleotide phosphate <-> 2-Oxo-3-hydroxyisovalerate + proton + Nicotinamide adenine dinucleotide phosphate - reduced in the cytosol. ketol-acid reductoisomerase (2,3-dihydroxy-3-methylbutanoate) (EC 1.1.1.86), encoded by 760833.3.428.peg. MetaNetX MNXR74267.

Genes: SPAR92_RS05435, 760833.3.1234.peg, 760833.3.1235.peg, 760833.3.426_6.peg, 760833.3.427_7.peg, SPAR92_RS05430, SPAR92_RS05425, 760833.3.428.peg, 760833.3.2087.peg, 760833.3.838_18.peg, 760833.3.1233.peg, 760833.3.1231_16.peg